A KEGG organism pathway
Organism: Saccharolobus solfataricus SARC-B (Prokaryotes > Archaea > Thermoproteota > Saccharolobus)
Projected from a reference pathway through KEGG orthologs, so not all of it need apply to this organism.

Reactions
  Acetoacetyl-[acp] <=> (3R)-3-Hydroxybutanoyl-[acyl-carrier protein]. (3R)-3-Hydroxybutanoyl-[acyl-carrier protein] + NADP+ <=> Acetoacetyl-[acp] + NADPH + H+ (R04533, EC 1.1.1.100). Catalysed by 3-oxoacyl-[acyl-carrier protein] reductase: SULB_0089, SULB_0304, fabG (SULB_0894), SULB_1986.
  3-Oxohexanoyl-[acp] <=> (3R)-3-Hydroxyhexanoyl-[acyl-carrier protein]. (3R)-3-Hydroxyhexanoyl-[acyl-carrier protein] + NADP+ <=> 3-Oxohexanoyl-[acp] + NADPH + H+ (R04953, EC 1.1.1.100). Catalysed by 3-oxoacyl-[acyl-carrier protein] reductase: SULB_0089, SULB_0304, fabG, SULB_1986.
  3-Oxooctanoyl-[acp] <=> (3R)-3-Hydroxyoctanoyl-[acyl-carrier protein]. (3R)-3-Hydroxyoctanoyl-[acyl-carrier protein] + NADP+ <=> 3-Oxooctanoyl-[acp] + NADPH + H+ (R04536, EC 1.1.1.100). Catalysed by 3-oxoacyl-[acyl-carrier protein] reductase: SULB_0089, SULB_0304, fabG, SULB_1986.
  3-Oxodecanoyl-[acp] <=> (3R)-3-Hydroxydecanoyl-[acyl-carrier protein]. (3R)-3-Hydroxydecanoyl-[acyl-carrier protein] + NADP+ <=> 3-Oxodecanoyl-[acp] + NADPH (R04534, EC 1.1.1.100). Catalysed by 3-oxoacyl-[acyl-carrier protein] reductase: SULB_0089, SULB_0304, fabG, SULB_1986.
  3-Oxododecanoyl-[acp] <=> (3R)-3-Hydroxydodecanoyl-[acyl-carrier protein]. (3R)-3-Hydroxydodecanoyl-[acyl-carrier protein] + NADP+ <=> 3-Oxododecanoyl-[acp] + NADPH + H+ (R04964, EC 1.1.1.100). Catalysed by 3-oxoacyl-[acyl-carrier protein] reductase: SULB_0089, SULB_0304, fabG, SULB_1986.
  3-Oxotetradecanoyl-[acp] <=> (3R)-3-Hydroxytetradecanoyl-[acyl-carrier protein]. (3R)-3-Hydroxytetradecanoyl-[acyl-carrier protein] + NADP+ <=> 3-Oxotetradecanoyl-[acp] + NADPH + H+ (R04566, EC 1.1.1.100). Catalysed by 3-oxoacyl-[acyl-carrier protein] reductase: SULB_0089, SULB_0304, fabG, SULB_1986.
  3-Oxohexadecanoyl-[acp] <=> (3R)-3-Hydroxypalmitoyl-[acyl-carrier protein]. (3R)-3-Hydroxypalmitoyl-[acyl-carrier protein] + NADP+ <=> 3-Oxohexadecanoyl-[acp] + NADPH + H+ (R04543, EC 1.1.1.100). Catalysed by 3-oxoacyl-[acyl-carrier protein] reductase: SULB_0089, SULB_0304, fabG, SULB_1986.
  Hexadecanoic acid => Palmitoyl-CoA. ATP + Hexadecanoic acid + CoA <=> AMP + Palmitoyl-CoA + Diphosphate (R01280, EC 6.2.1.3). Catalysed by long-chain-fatty-acid---CoA ligase: SULB_0844, SULB_1388.
  3-Oxoacyl-[acyl-carrier protein] <=> (3R)-3-Hydroxyacyl-[acyl-carrier protein]. (3R)-3-Hydroxyacyl-[acyl-carrier protein] + NADP+ <=> 3-Oxoacyl-[acyl-carrier protein] + NADPH + H+ (R02767, EC 1.1.1.100). Catalysed by 3-oxoacyl-[acyl-carrier protein] reductase: SULB_0089, SULB_0304, fabG, SULB_1986.
  3-Oxostearoyl-[acp] <=> (3R)-3-Hydroxyoctadecanoyl-[acyl-carrier protein]. 3-Oxostearoyl-[acp] + NADPH + H+ <=> (3R)-3-Hydroxyoctadecanoyl-[acyl-carrier protein] + NADP+ (R07763, EC 1.1.1.100). Catalysed by 3-oxoacyl-[acyl-carrier protein] reductase: SULB_0089, SULB_0304, fabG, SULB_1986.
  Long-chain fatty acid => Long-chain acyl-CoA. ATP + Long-chain fatty acid + CoA <=> AMP + Diphosphate + Long-chain acyl-CoA (R00390, EC 6.2.1.3). Catalysed by long-chain-fatty-acid---CoA ligase: SULB_0844, SULB_1388.

Name of this pathway: Fatty acid biosynthesis - Saccharolobus solfataricus SARC-B
KEGG pathway ssol00061
Class: Metabolism > Lipid metabolism

Modules complete in this genome
  beta-Oxidation, acyl-CoA synthesis (M00086)
